Terpenoid backbone biosynthesis in Levilactobacillus brevis
Subsystem of Lactobacillus brevis strain DPC 6108 (Tjmoutinho/Lactobacillus), a genome-scale metabolic model of Levilactobacillus brevis. It holds 9 reactions and 9 genes.
The model file names no subsystems; reactions are grouped by the subsystem or pathway that their identifiers have in BiGG, VMH, KEGG or MetaCyc, so a group may be only a fragment of its pathway.

- ATP + Mevalonic acid ⇌ ADP + H+ + 5-phosphomevalonate in the cytosol. ATP:(R)-mevalonate 5-phosphotransferase (EC 2.7.1.36), encoded by 1580__SBML_DOTWSBML_DOT__peg_._2191 or 1580__SBML_DOTWSBML_DOT__peg_._779.
- ATP + H+ + 5-phosphomevalonate ⇌ ADP + 5-diphosphomevalonate in the cytosol. ATP:(R)-5-phosphomevalonate phosphotransferase (EC 2.7.4.2), encoded by 1580__SBML_DOTWSBML_DOT__peg_._2189.
- ATP + 5-diphosphomevalonate → ADP + Phosphate + CO2 + Isopentenyldiphosphate in the cytosol. ATP:(R)-5-diphosphomevalonate carboxy-lyase (adding ATP; isopentenyl-diphosphate-forming) (EC 4.1.1.33), encoded by 1580__SBML_DOTWSBML_DOT__peg_._2190.
- Isopentenyldiphosphate + Farnesyldiphosphate → PPi + H+ + Geranylgeranyl diphosphate in the cytosol. trans,trans-Farnesyl-diphosphate:isopentenyl-diphosphate farnesyltranstransferase (EC 2.5.1.29), encoded by 1580__SBML_DOTWSBML_DOT__peg_._193.
- Isopentenyldiphosphate ⇌ DMAPP in the cytosol. Isopentenyl-diphosphate delta3-delta2-isomerase (EC 5.3.3.2), encoded by 1580__SBML_DOTWSBML_DOT__peg_._2188.
- Isopentenyldiphosphate + DMAPP → PPi + H+ + Geranyldiphosphate in the cytosol. Dimethylallyl-diphosphate:isopentenyl-diphosphate (EC 2.5.1.1), encoded by 1580__SBML_DOTWSBML_DOT__peg_._2071.
- Isopentenyldiphosphate + Geranyldiphosphate → PPi + H+ + Farnesyldiphosphate in the cytosol. Geranyl-diphosphate:isopentenyl-diphosphate geranyltrans-transferase (EC 2.5.1.10), encoded by 1580__SBML_DOTWSBML_DOT__peg_._2071 or 1580__SBML_DOTWSBML_DOT__peg_._2071.
- 8 Isopentenyldiphosphate + Farnesyldiphosphate ⇌ 8 PPi + 8 H+ + Bactoprenyl diphosphate in the cytosol. Undecaprenyl diphosphate synthase (EC 2.5.1.31), encoded by 1580__SBML_DOTWSBML_DOT__peg_._2628.
- 2 NAD + CoA + Mevalonic acid ⇌ 2 NADH + 2 H+ + HMG-CoA in the cytosol. (R)-Mevalonate:NAD+ oxidoreductase (CoA-acetylating) (EC 1.1.1.88), encoded by 1580__SBML_DOTWSBML_DOT__peg_._1470.